pkno (Chenmengpin/computational-biology): Transport
Organism: an organism or community that the file does not name
226 reactions and 63 genes.

reaction | equation | compartment | EC | gene rule | PMID
10-Formyltetrahydrofolate apicoplast transport | 10-Formyltetrahydrofolate [cytosol] ⇌ 10-Formyltetrahydrofolate [chloroplast] | several | - | - | -
4-Aminobenzoate transport via symport | 4-Aminobenzoate [extracellular space] + H+ [extracellular space] ⇌ 4-Aminobenzoate [cytosol] + H+ [cytosol] | several | - | PKNH_0914200 or PKNH_1322700 | -
4-amino-5-hydroxymethyl-2-methylpyrimidine transport | 4-Amino-5-hydroxymethyl-2-methylpyrimidine [extracellular space] ⇌ 4-Amino-5-hydroxymethyl-2-methylpyrimidine [cytosol] | several | - | - | -
4-Hydroxybenzoate mitochondrial transport | 4-Hydroxybenzoate [cytosol] ⇌ 4-Hydroxybenzoate [mitochondrion] | several | - | - | -
5-Aminolevulinate apicoplast transport | 5-Amino-4-oxopentanoate [cytosol] ⇌ 5-Amino-4-oxopentanoate [chloroplast] | several | - | - | -
5-Aminolevulinate mitochondrial transport | 5-Amino-4-oxopentanoate [cytosol] ⇌ 5-Amino-4-oxopentanoate [mitochondrion] | several | - | - | -
5-formyltetrahydrofolate transport via proton symport | 5-Formyltetrahydrofolate [extracellular space] + H+ [extracellular space] ⇌ 5-Formyltetrahydrofolate [cytosol] + H+ [cytosol] | several | - | PKNH_0914200 or PKNH_1322700 | -
Acetyl-CoA Transporter (mito/cytosol) | Acetyl-CoA [mitochondrion] ⇌ Acetyl-CoA [cytosol] | several | - | PKNH_0621300 | -
acetate transporter | Acetate [extracellular space] ⇌ Acetate [cytosol] | several | - | - | -
adenine reversible transport, cytosol | Adenine [extracellular space] ⇌ Adenine [cytosol] | several | - | PKNH_1253700 | -
adenosine facilated transport in cytosol | Adenosine [extracellular space] ⇌ Adenosine [cytosol] | several | - | PKNH_1253700 | -
ADP transporter, apicoplast | ADP [cytosol] ⇌ ADP [chloroplast] | several | - | - | -
S-adenosyl-L-homocysteine reversible transport, apicoplast | S-Adenosyl-L-homocysteine [cytosol] ⇌ S-Adenosyl-L-homocysteine [chloroplast] | several | - | - | -
S-adenosyl-L-homocysteine reversible transport, golgi | S-Adenosyl-L-homocysteine [cytosol] ⇌ S-Adenosyl-L-homocysteine [Golgi apparatus] | several | - | - | -
S-adenosyl-L-homocysteine reversible transport, mitochondrial | S-Adenosyl-L-homocysteine [cytosol] ⇌ S-Adenosyl-L-homocysteine [mitochondrion] | several | - | - | -
fatty acid transport via diffusion | arachidonicacid [extracellular space] ⇌ arachidonicacid [cytosol] | several | - | - | -
L-asparagine transport via diffusion | L-Asparagine [extracellular space] ⇌ L-Asparagine [cytosol] | several | - | (PKNH_1308300) or (PKNH_1450800) or (PKNH_0411500) or (PKNH_0211900) or (PKNH_0930700) or (PKNH_1120000) | -
L-aspartate transport via diffusion | L-Aspartate [extracellular space] ⇌ L-Aspartate [cytosol] | several | - | - | -
ATPase, cytosolic | ATP [cytosol] + H2O [cytosol] → ADP [cytosol] + Phosphate [cytosol] + H+ [extracellular space] | several | 3.6.1.15, 3.6.1.3, 3.6.1.5 | - | -
ATPase, lysosomal | ATP [cytosol] + H2O [cytosol] → ADP [cytosol] + Phosphate [cytosol] + H+ [lysosome] | several | - | PKNH_0112000 and PKNH_0304200 and PKNH_1216800 and PKNH_0732300 and PKNH_0937900 and PKNH_1205600 and PKNH_1406800 and PKNH_1013900 and PKNH_1117400 and PKNH_1259500 and PKNH_0207400 and PKNH_1412600 and PKNH_0733200 | -
ADP/ATP transporter | ATP [cytosol] + ADP [extracellular space] ⇌ ADP [cytosol] + ATP [extracellular space] | several | - | PKNH_0803500 or PKNH_0621800 | -
ATP transporter, apicoplast | ATP [cytosol] ⇌ ATP [chloroplast] | several | - | - | -
ADP/ATP transporter, mitochondrial | ADP [cytosol] + ATP [mitochondrion] ⇌ ATP [cytosol] + ADP [mitochondrion] | several | - | PKNH_0621800 or PKNH_0205300 or PKNH_1102500 | -
calcium transport in/out via proton antiporter (mitochondrial) | H+ [cytosol] + Calcium [mitochondrion] ⇌ Calcium [cytosol] + H+ [mitochondrion] | several | - | PKNH_1147200 | -
calcium transport via ABC system | ATP [cytosol] + Calcium [cytosol] + H2O [cytosol] → ADP [cytosol] + H+ [cytosol] + Phosphate [cytosol] + Calcium [extracellular space] | several | 3.6.3, 3.6.3.8 | PKNH_0207200 | -
calcium transport in/out via proton antiporter | Calcium [cytosol] + H+ [extracellular space] ⇌ H+ [cytosol] + Calcium [extracellular space] | several | - | PKNH_1147200 | -
choline phosphate intracellular transport | Cholinephosphate [cytosol] ⇌ Cholinephosphate [Golgi apparatus] | several | - | - | -
Choline uniport | Choline [extracellular space] → Choline [cytosol] | several | - | - | -
chloride transport via bicarbonate countertransport | 2 Bicarbonate [cytosol] + Chloride [extracellular space] → Chloride [cytosol] + 2 Bicarbonate [extracellular space] | several | - | PKNH_1209800 | -
CMP transport, apicoplast | CMP [cytosol] ⇌ CMP [chloroplast] | several | - | - | -
CO2 transporter via diffusion | CO2 [extracellular space] ⇌ CO2 [cytosol] | several | - | - | -
CO2 transporter via diffusion (h) | CO2 [cytosol] ⇌ CO2 [chloroplast] | several | - | - | -
CO2 transport (diffusion), mitochondrial | CO2 [cytosol] ⇌ CO2 [mitochondrion] | several | - | - | -
CoA transport in apicoplast | CoenzymeA [cytosol] ⇌ CoenzymeA [chloroplast] | several | - | - | -
CoA transporter | CoenzymeA [cytosol] ⇌ CoenzymeA [mitochondrion] | several | - | - | -
cobalt transport in/out via permease (no H+) | Co2+ [cytosol] ⇌ Co2+ [extracellular space] | several | - | PKNH_0918000 or PKNH_1331100 | -
Coproporphyrinogen transport, apicoplast | CoproporphyrinogenIII [cytosol] ⇌ CoproporphyrinogenIII [chloroplast] | several | - | - | -
cytosine transport via facilated diffusion | Cytosine [extracellular space] ⇌ Cytosine [cytosol] | several | - | PKNH_1253700 | -
CTP transport, apicoplast | CTP [cytosol] ⇌ CTP [chloroplast] | several | - | - | -
D-lactate transport via proton symport | H+ [extracellular space] + D-Lactate [extracellular space] ⇌ H+ [cytosol] + D-Lactate [cytosol] | several | - | PKNH_0410900 or PKNH_0724300 | -
D-lactate transport, apicoplast | D-Lactate [chloroplast] ⇌ D-Lactate [cytosol] | several | - | - | -
Dihydroxyacetone transport via facilitated diffusion | Dihydroxyacetone [extracellular space] ⇌ Dihydroxyacetone [cytosol] | several | - | PKNH_0931000 | -
(S)-Dihydrooroate mitochondiral transport | (S)-Dihydroorotate [cytosol] ⇌ (S)-Dihydroorotate [mitochondrion] | several | - | PKNH_1326700 | -
Dihydropteroate transport via proton symport | Dihydropteroate [extracellular space] + H+ [extracellular space] ⇌ Dihydropteroate [cytosol] + H+ [cytosol] | several | - | PKNH_0914200 or PKNH_1322700 | -
Di methylallyl diphosphate transport, apicoplast | Dimethylallyldiphosphate [cytosol] ⇌ Dimethylallyldiphosphate [chloroplast] | several | - | - | -
dolichol 11 phosphate endoplasmic reticular transport | Dolichol(11subunits)phosphate [cytosol] ⇌ Dolichol(11subunits)phosphate [endoplasmic reticulum] | several | - | - | -
dolichol 12 phosphate endoplasmic reticular transport | Dolichol(12subunits)phosphate [cytosol] ⇌ Dolichol(12subunits)phosphate [endoplasmic reticulum] | several | - | - | -
dephospho-CoA transport, apicoplast | Dephospho-CoA [chloroplast] ⇌ Dephospho-CoA [cytosol] | several | - | - | -
Ethanolamine phosphate transport, golgi | Ethanolaminephosphate [Golgi apparatus] ⇌ Ethanolaminephosphate [cytosol] | several | - | - | -
FAD transporter, mitochondrial | Flavinadeninedinucleotideoxidized [cytosol] ⇌ Flavinadeninedinucleotideoxidized [mitochondrion] | several | - | - | -
iron (II) transport | Fe2+ [extracellular space] ⇌ Fe2+ [cytosol] | several | - | PKNH_1141100 | -
iron (II) transport, mitochondrial | Fe2+ [mitochondrion] ⇌ Fe2+ [cytosol] | several | - | - | -
folate transport via proton simport | Folate [extracellular space] + H+ [extracellular space] ⇌ Folate [cytosol] + H+ [cytosol] | several | - | PKNH_0914200 or PKNH_1322700 | -
formate transport in via proton symport | Formate [extracellular space] + H+ [extracellular space] ⇌ Formate [cytosol] + H+ [cytosol] | several | - | PKNH_0825200 | -
farnesyl diphosphate transport (mitochondrial) | Farnesyldiphosphate [cytosol] ⇌ Farnesyldiphosphate [mitochondrion] | several | - | - | -
D-fructose transport in via uniport | D-Fructose [extracellular space] → D-Fructose [cytosol] | several | - | PKNH_0416200 | -
Glyceraldehyde 3-phosphate transport via triose-phosphate translocator (from apicoplast) | Glyceraldehyde3-phosphate [cytosol] + Phosphate [chloroplast] ⇌ Phosphate [cytosol] + Glyceraldehyde3-phosphate [chloroplast] | several | - | PKNH_1002500 and PKNH_1025300 | -
glucose transport (uniport) | D-Glucose [extracellular space] → D-Glucose [cytosol] | several | - | PKNH_0416200 | -
XOLESte | (chole)sterol_ester [cytosol] → (chole)sterol_ester [extracellular space] | several | - | - | -
glycerol transport via channel | Glycerol [cytosol] ⇌ Glycerol [extracellular space] | several | - | PKNH_0931000 | -
glycerol transport | Glycerol [cytosol] ⇌ Glycerol [chloroplast] | several | - | - | -
glycerol transport | Glycerol [cytosol] ⇌ Glycerol [mitochondrion] | several | - | - | -
Glycine transport via facilitated diffusion | Glycine [chloroplast] ⇌ Glycine [cytosol] | several | - | - | -
Glycine transport via facilitate diffusion | Glycine [extracellular space] ⇌ Glycine [cytosol] | several | - | (PKNH_1308300) or (PKNH_1450800) or (PKNH_0411500) or (PKNH_0211900) or (PKNH_0930700) or (PKNH_1120000) | -
glycine passive transport to mitochondria | Glycine [cytosol] ⇌ Glycine [mitochondrion] | several | - | - | -
L-alanine/glycine reversible exchange | Glycine [cytosol] + L-Alanine [extracellular space] ⇌ L-Alanine [cytosol] + Glycine [extracellular space] | several | - | (PKNH_1450800) or (PKNH_1308300) or (PKNH_1017700) or (PKNH_0411500) or (PKNH_0930700) | -
Alanine/Isoleucine exchange | L-Isoleucine [cytosol] + L-Alanine [extracellular space] ⇌ L-Alanine [cytosol] + L-Isoleucine [extracellular space] | several | - | - | -
Alanine/Leucine exchange | L-Leucine [cytosol] + L-Alanine [extracellular space] ⇌ L-Alanine [cytosol] + L-Leucine [extracellular space] | several | - | - | -
L-alanine transport via diffusion | L-Alanine [extracellular space] ⇌ L-Alanine [cytosol] | several | - | (PKNH_1308300) or (PKNH_1450800) or (PKNH_0411500) or (PKNH_0211900) or (PKNH_0930700) or (PKNH_1120000) | -
Methionine/Alanine exchange | L-Alanine [cytosol] + L-Methionine [extracellular space] ⇌ L-Methionine [cytosol] + L-Alanine [extracellular space] | several | - | - | -
L-alanine/glutamine reversible exchange | L-Glutamine [cytosol] + L-Alanine [extracellular space] ⇌ L-Alanine [cytosol] + L-Glutamine [extracellular space] | several | - | (PKNH_1450800) or (PKNH_1308300) or (PKNH_1017700) or (PKNH_0411500) or (PKNH_0930700) | -
L-glutamine transport via diffusion | L-Glutamine [extracellular space] ⇌ L-Glutamine [cytosol] | several | - | (PKNH_1308300) or (PKNH_1450800) or (PKNH_0411500) or (PKNH_0211900) or (PKNH_0930700) or (PKNH_1120000) | -
L-Serine/Glutamine reversible exchange | L-Glutamine [cytosol] + L-Serine [extracellular space] ⇌ L-Serine [cytosol] + L-Glutamine [extracellular space] | several | - | (PKNH_1450800) or (PKNH_1308300) or (PKNH_1017700) or (PKNH_0411500) or (PKNH_0930700) | -
L-cysteine/L-glutamine reversible exchanger | L-Glutamine [cytosol] + L-Cysteine [extracellular space] ⇌ L-Cysteine [cytosol] + L-Glutamine [extracellular space] | several | - | (PKNH_1450800) or (PKNH_1308300) or (PKNH_1017700) or (PKNH_0411500) or (PKNH_0930700) | -
L-cysteine transport via diffusion (extracellular to cytosol) | L-Cysteine [extracellular space] ⇌ L-Cysteine [cytosol] | several | - | (PKNH_1308300) or (PKNH_1450800) or (PKNH_0411500) or (PKNH_0211900) or (PKNH_0930700) or (PKNH_1120000) | -
CYSGLYexR | L-Cysteine [cytosol] + Glycine [extracellular space] ⇌ Glycine [cytosol] + L-Cysteine [extracellular space] | several | - | (PKNH_1450800) or (PKNH_1308300) or (PKNH_1017700) or (PKNH_0411500) or (PKNH_0930700) | -
L-Serine/Glycine reversible exchange | Glycine [cytosol] + L-Serine [extracellular space] ⇌ L-Serine [cytosol] + Glycine [extracellular space] | several | - | (PKNH_1308300) or (PKNH_1450800) or (PKNH_0411500) or (PKNH_0211900) or (PKNH_0930700) or (PKNH_1120000) | -
L-threonine/glycine reversible exchange | Glycine [cytosol] + L-Threonine [extracellular space] ⇌ L-Threonine [cytosol] + Glycine [extracellular space] | several | - | (PKNH_1308300) or (PKNH_1450800) or (PKNH_0411500) or (PKNH_0211900) or (PKNH_0930700) or (PKNH_1120000) | -
L-threonine transport via diffusion | L-Threonine [extracellular space] ⇌ L-Threonine [cytosol] | several | - | (PKNH_1308300) or (PKNH_1450800) or (PKNH_0411500) or (PKNH_0211900) or (PKNH_0930700) or (PKNH_1120000) | -
L-threonine/glycine reversible exchange | L-Glutamine [cytosol] + L-Threonine [extracellular space] ⇌ L-Threonine [cytosol] + L-Glutamine [extracellular space] | several | - | (PKNH_1308300) or (PKNH_1450800) or (PKNH_0411500) or (PKNH_0211900) or (PKNH_0930700) or (PKNH_1120000) | -
L-serine transport via diffusion | L-Serine [extracellular space] ⇌ L-Serine [cytosol] | several | - | (PKNH_1308300) or (PKNH_1450800) or (PKNH_0411500) or (PKNH_0211900) or (PKNH_0930700) or (PKNH_1120000) | -
L-serine transport, apicoplast | L-Serine [cytosol] ⇌ L-Serine [chloroplast] | several | - | - | -
L-serine transport, mitochondrial | L-Serine [cytosol] ⇌ L-Serine [mitochondrion] | several | - | - | -
L-cystine/glycine exchanger (cystine in) | L-Cysteate [extracellular space] + L-Serine [cytosol] → L-Cysteate [cytosol] + L-Serine [extracellular space] | several | - | (PKNH_1308300) or (PKNH_1450800) or (PKNH_0411500) or (PKNH_0211900) or (PKNH_0930700) or (PKNH_1120000) | -
THYMDt1 | Glycine [cytosol] + L-Threonine [extracellular space] → L-Threonine [cytosol] + Glycine [extracellular space] | several | - | PKNH_0210300 or PKNH_1318400 or PKNH_1253700 or PKNH_1211600 | -
Methionine/Isoleucine exchange | L-Isoleucine [cytosol] + L-Methionine [extracellular space] ⇌ L-Methionine [cytosol] + L-Isoleucine [extracellular space] | several | - | - | -
L-isoleucine transport via diffusion (extracellular to cytosol) | L-Isoleucine [extracellular space] ⇌ L-Isoleucine [cytosol] | several | - | (PKNH_1308300) or (PKNH_1450800) or (PKNH_0411500) or (PKNH_0211900) or (PKNH_0930700) or (PKNH_1120000) | -
Leucine/Isoleucine exchange | L-Isoleucine [cytosol] + L-Leucine [extracellular space] ⇌ L-Leucine [cytosol] + L-Isoleucine [extracellular space] | several | - | - | -
L-leucine transport via diffusion (extracellular to cytosol) | L-Leucine [extracellular space] ⇌ L-Leucine [cytosol] | several | - | (PKNH_1308300) or (PKNH_1450800) or (PKNH_0411500) or (PKNH_0211900) or (PKNH_0930700) or (PKNH_1120000) | -
Methionine/Leucine exchange | L-Leucine [cytosol] + L-Methionine [extracellular space] ⇌ L-Methionine [cytosol] + L-Leucine [extracellular space] | several | - | - | -
L-methionine transport via diffusion (extracellular to cytosol) | L-Methionine [extracellular space] ⇌ L-Methionine [cytosol] | several | - | (PKNH_1308300) or (PKNH_1450800) or (PKNH_0411500) or (PKNH_0211900) or (PKNH_0930700) or (PKNH_1120000) | -
guanosine facilated transport in cytosol | Guanosine [extracellular space] ⇌ Guanosine [cytosol] | several | - | PKNH_1253700 | -
GTP/GDP translocase, mitochondrial | GDP [cytosol] + GTP [mitochondrion] ⇌ GTP [cytosol] + GDP [mitochondrion] | several | - | PKNH_0205300 or PKNH_1102500 | -
Guanine transport | Guanine [extracellular space] ⇌ Guanine [cytosol] | several | - | PKNH_1253700 | -
hydrogen peroxide lysosomal transport via diffusion | Hydrogenperoxide [cytosol] ⇌ Hydrogenperoxide [lysosome] | several | - | - | -
H2O transport via diffusion | H2O [extracellular space] ⇌ H2O [cytosol] | several | - | PKNH_0931000 | -
H2O transport, apicoplast | H2O [cytosol] ⇌ H2O [chloroplast] | several | - | - | -
H2O transport, Golgi apparatus | H2O [cytosol] ⇌ H2O [Golgi apparatus] | several | - | - | -
H2O transport, lysosomal | H2O [cytosol] ⇌ H2O [lysosome] | several | - | - | -
H2O transport, mitochondrial | H2O [cytosol] ⇌ H2O [mitochondrion] | several | - | - | -
bicarbonate apicoplast transport via diffusion | Bicarbonate [cytosol] ⇌ Bicarbonate [chloroplast] | several | - | - | -
fatty acid transport via diffusion | Hexadecanoate(n-C16:0) [chloroplast] ⇌ Hexadecanoate(n-C16:0) [cytosol] | several | - | - | -
fatty acid transport via diffusion | Hexadecanoate(n-C16:0) [extracellular space] ⇌ Hexadecanoate(n-C16:0) [cytosol] | several | - | - | -
L-histidine transport via diffusion | L-Histidine [extracellular space] ⇌ L-Histidine [cytosol] | several | - | (PKNH_1308300) or (PKNH_1450800) or (PKNH_0411500) or (PKNH_0211900) or (PKNH_0930700) or (PKNH_1120000) | -
Hypoxanthine transport | Hypoxanthine [extracellular space] ⇌ Hypoxanthine [cytosol] | several | - | PKNH_1253700 | -
Hemoglobin transport, lysosome | Hemoglobin [extracellular space] → Hemoglobin [lysosome] | several | - | - | -
Proton intracellular transport | H+ [Golgi apparatus] ⇌ H+ [cytosol] | several | - | - | -
H transporter, by diffusion to apicoplast | H+ [cytosol] ⇌ H+ [chloroplast] | several | - | - | -
H transporter, endoplasmic reticulum | H+ [cytosol] ⇌ H+ [endoplasmic reticulum] | several | - | - | -
Inosine transport (diffusion) | Inosine [extracellular space] ⇌ Inosine [cytosol] | several | - | PKNH_1253700 | -
Isopentenyl diphosphate transport, apicoplast | Isopentenyldiphosphate [cytosol] ⇌ Isopentenyldiphosphate [chloroplast] | several | - | - | -
potassium transport via uniport (facilitated diffusion) | potassium [extracellular space] ⇌ potassium [cytosol] | several | - | PKNH_1216000 | -
L-lactate reversible transport via proton symport | H+ [extracellular space] + L-Lactate [extracellular space] ⇌ H+ [cytosol] + L-Lactate [cytosol] | several | - | PKNH_0724300 or PKNH_0410900 | -
lipoate transport | Lipoate [extracellular space] ⇌ Lipoate [cytosol] | several | - | - | -
lipoate transport (mitochondrial) | Lipoate [cytosol] ⇌ Lipoate [mitochondrion] | several | - | - | -
Linoleic acid (n-C18:2) transport in via diffusion | linoleicacid(allcisC18:2)n-6 [extracellular space] ⇌ linoleicacid(allcisC18:2)n-6 [cytosol] | several | - | - | -
L-lysine transport via diffusion | L-Lysine [extracellular space] ⇌ L-Lysine [cytosol] | several | - | (PKNH_1308300) or (PKNH_1450800) or (PKNH_0411500) or (PKNH_0211900) or (PKNH_0930700) or (PKNH_1120000) | -
mannose transport (uniport) | D-Mannose [extracellular space] → D-Mannose [cytosol] | several | - | PKNH_0416200 | -
magnesium transport in/out via permease (no H+) | magnesium [cytosol] ⇌ magnesium [extracellular space] | several | - | (PKNH_0918000 or PKNH_1331100) or (PKNH_0918000 or PKNH_1331100) or PKNH_1404400 | -
menaquinone-4 transport, mitochondrial | Menaquinone4 [cytosol] ⇌ Menaquinone4 [mitochondrion] | several | - | - | -
Methylglyoxal transport via channel | Methylglyoxal [extracellular space] ⇌ Methylglyoxal [cytosol] | several | - | PKNH_0931000 | -
Nicotinic acid transport | Nicotinate [extracellular space] ⇌ Nicotinate [cytosol] | several | - | - | -
NADH transporter, apicoplast | Nicotinamideadeninedinucleotide-reduced [cytosol] → Nicotinamideadeninedinucleotide-reduced [chloroplast] | several | - | - | -
NADPH transporter, apicoplast | Nicotinamideadeninedinucleotidephosphate-reduced [cytosol] ⇌ Nicotinamideadeninedinucleotidephosphate-reduced [chloroplast] | several | - | - | -
NADP transporter, apicoplast | Nicotinamideadeninedinucleotidephosphate [cytosol] ⇌ Nicotinamideadeninedinucleotidephosphate [chloroplast] | several | - | - | -
NAD transport, apicoplast | Nicotinamideadeninedinucleotide [cytosol] ⇌ Nicotinamideadeninedinucleotide [chloroplast] | several | - | - | -
sodium proton antiporter (H:NA is 0.5) | 2 Sodium [cytosol] + H+ [extracellular space] → H+ [cytosol] + 2 Sodium [extracellular space] | several | - | PKNH_1403700 | -
Nicotinamide acid transport | Nicotinamide [extracellular space] ⇌ Nicotinamide [cytosol] | several | - | - | -
ammonia reversible transport | Ammonium [extracellular space] ⇌ Ammonium [cytosol] | several | - | PKNH_0931000 | -
NH3 mitochondrial transport | Ammonium [cytosol] ⇌ Ammonium [mitochondrion] | several | - | - | -
nickel transport in/out via permease (no H+) | nickel [cytosol] ⇌ nickel [extracellular space] | several | - | PKNH_0918000 or PKNH_1331100 | -
superoxide anion transport via diffusion (lysosome) | Superoxideanion [cytosol] ⇌ Superoxideanion [lysosome] | several | - | - | -
o2 transport (diffusion) | O2 [extracellular space] ⇌ O2 [cytosol] | several | - | - | -
O2 apicoplast transport | O2 [cytosol] ⇌ O2 [chloroplast] | several | - | - | -
O2 lysosome transport | O2 [cytosol] ⇌ O2 [lysosome] | several | - | - | -
O2 transport (diffusion) | O2 [cytosol] ⇌ O2 [mitochondrion] | several | - | - | -
fatty acid transport via diffusion | octadecanoate(n-C18:0) [extracellular space] ⇌ octadecanoate(n-C18:0) [cytosol] | several | - | - | -
fatty acid transport via diffusion | octadecenoate(n-C18:1) [extracellular space] ⇌ octadecenoate(n-C18:1) [cytosol] | several | - | - | -
lipid, flip-flop intracellular transport | all-trans-Octaprenyldiphosphate [cytosol] ⇌ all-trans-Octaprenyldiphosphate [mitochondrion] | several | - | - | -
phosphoenolpyruvate transport, apicoplast | Phosphoenolpyruvate [cytosol] + Phosphate [chloroplast] ⇌ Phosphate [cytosol] + Phosphoenolpyruvate [chloroplast] | several | - | PKNH_1002500 and PKNH_1025300 | -
Heme transport to cytosol | Protoheme [mitochondrion] ⇌ Protoheme [cytosol] | several | - | - | -
L-phenylalanine transport via diffusion (extracellular to cytosol) | L-Phenylalanine [extracellular space] ⇌ L-Phenylalanine [cytosol] | several | - | (PKNH_1308300) or (PKNH_1450800) or (PKNH_0411500) or (PKNH_0211900) or (PKNH_0930700) or (PKNH_1120000) | -
phosphate mitochondrial transport via proton symport | 2 H+ [cytosol] + Phosphate [cytosol] ⇌ 2 H+ [mitochondrion] + Phosphate [mitochondrion] | several | - | PKNH_1302100 | -
phosphate transport in/out via two Na+ symporter | 2 Sodium [extracellular space] + Phosphate [extracellular space] ⇌ 2 Sodium [cytosol] + Phosphate [cytosol] | several | - | PKNH_1260500 | -
Pantothenate symporter | H+ [extracellular space] + (R)-Pantothenate [extracellular space] ⇌ H+ [cytosol] + (R)-Pantothenate [cytosol] | several | - | PKNH_0902400 | -
inorganic diphosphatase (one proton translocation) | H2O [cytosol] + Diphosphate [cytosol] → 2 Phosphate [cytosol] + H+ [extracellular space] | several | 3.6.1.1 | (PKNH_1225000 or PKNH_1454900) or (PKNH_1225000 or PKNH_1454900) | -
inorganic diphosphatase (one proton translocation) | H2O [cytosol] + Diphosphate [cytosol] → 2 Phosphate [cytosol] + H+ [lysosome] | several | - | PKNH_1225000 or PKNH_1454900 | -
protoporphyrinogen IX mitochondrial transport | ProtoporphyrinogenIX [cytosol] ⇌ ProtoporphyrinogenIX [mitochondrion] | several | - | - | -
L-proline transport via diffusion | L-Proline [extracellular space] ⇌ L-Proline [cytosol] | several | - | (PKNH_1308300) or (PKNH_1450800) or (PKNH_0411500) or (PKNH_0211900) or (PKNH_0930700) or (PKNH_1120000) | -
pyruvate reversible transport via proton symport | H+ [extracellular space] + Pyruvate [extracellular space] ⇌ H+ [cytosol] + Pyruvate [cytosol] | several | - | PKNH_0724300 or PKNH_0410900 | -
pyruvate mitochondrial transport via proton symport | H+ [cytosol] + Pyruvate [cytosol] ⇌ H+ [mitochondrion] + Pyruvate [mitochondrion] | several | - | PKNH_1210600 or PKNH_1260600 | -
riboflavin transport | Riboflavin [extracellular space] ⇌ Riboflavin [cytosol] | several | - | - | -
thymidine transport via diffusion | Thymidine [extracellular space] ⇌ Thymidine [cytosol] | several | - | PKNH_1253700 | -
Thiamine transprot (passive - red blood cell) | Thiamin [extracellular space] ⇌ Thiamin [cytosol] | several | - | - | -
thymine reversible transport via facilated diffusion | Thymine [extracellular space] ⇌ Thymine [cytosol] | several | - | PKNH_1253700 | -
L-tryptophan transport | L-Tryptophan [extracellular space] ⇌ L-Tryptophan [cytosol] | several | - | (PKNH_1308300) or (PKNH_1450800) or (PKNH_0411500) or (PKNH_0211900) or (PKNH_0930700) or (PKNH_1120000) | -
fatty acid transport | tetradecanoate(n-C14:0) [chloroplast] ⇌ tetradecanoate(n-C14:0) [cytosol] | several | - | - | -
fatty acid transport | tetradecanoate(n-C14:0) [extracellular space] ⇌ tetradecanoate(n-C14:0) [cytosol] | several | - | - | -
L-tyrosine transport | L-Tyrosine [extracellular space] ⇌ L-Tyrosine [cytosol] | several | - | (PKNH_1308300) or (PKNH_1450800) or (PKNH_0411500) or (PKNH_0211900) or (PKNH_0930700) or (PKNH_1120000) | -
uracil transport via facilated diffusion | Uracil [extracellular space] ⇌ Uracil [cytosol] | several | - | PKNH_1253700 | -
uridine facilated transport in cytosol | Uridine [extracellular space] ⇌ Uridine [cytosol] | several | - | PKNH_1253700 | -
L-valine transport via diffusion (extracellular to cytosol) | L-Valine [extracellular space] ⇌ L-Valine [cytosol] | several | - | (PKNH_1308300) or (PKNH_1450800) or (PKNH_0411500) or (PKNH_0211900) or (PKNH_0930700) or (PKNH_1120000) | -
Orotate mitochondiral transport | Orotate [cytosol] ⇌ Orotate [mitochondrion] | several | - | PKNH_1326700 | -
S adenosyl L methionine transport in via proton symport | S-Adenosyl-L-methionine [extracellular space] + H+ [extracellular space] → S-Adenosyl-L-methionine [cytosol] + H+ [cytosol] | several | - | (PKNH_1450800) or (PKNH_1308300) or (PKNH_1017700) or (PKNH_0411500) or (PKNH_0930700) | -
S-Adenosyl-L-methionine reversible transport, apicoplast | S-Adenosyl-L-methionine [cytosol] ⇌ S-Adenosyl-L-methionine [chloroplast] | several | - | - | -
S-Adenosyl-L-methionine reversible transport, golgi | S-Adenosyl-L-methionine [cytosol] ⇌ S-Adenosyl-L-methionine [Golgi apparatus] | several | - | - | -
S-Adenosyl-L-methionine reversible transport, mitochondrial | S-Adenosyl-L-methionine [cytosol] ⇌ S-Adenosyl-L-methionine [mitochondrion] | several | - | PKNH_1460700 | -
CAMP transport (ATP-dependent) | ATP [cytosol] + cAMP [cytosol] + H2O [cytosol] → cAMP [extracellular space] + ADP [cytosol] + H+ [cytosol] + Phosphate [cytosol] | several | - | PKNH_0210300 or PKNH_1318400 or PKNH_1253700 or PKNH_1211600 | -
CGMP transport (ATP-dependent) | 3,5-CyclicGMP [cytosol] + ATP [cytosol] + H2O [cytosol] → 3,5-CyclicGMP [extracellular space] + ADP [cytosol] + H+ [cytosol] + Phosphate [cytosol] | several | - | PKNH_0210300 or PKNH_1318400 or PKNH_1253700 or PKNH_1211600 | -
Phosphate reversible transport via symport | H+ [extracellular space] + Phosphate [extracellular space] ⇌ H+ [cytosol] + Phosphate [cytosol] | several | - | PKNH_1260500 | -
Deoxyadenosine transport via diffusion | Deoxyadenosine [extracellular space] ⇌ Deoxyadenosine [cytosol] | several | - | PKNH_0210300 or PKNH_1318400 or PKNH_1253700 or PKNH_1211600 | -
Deoyguanosine transport via diffusion | Deoxyguanosine [extracellular space] ⇌ Deoxyguanosine [cytosol] | several | - | PKNH_0210300 or PKNH_1318400 or PKNH_1253700 or PKNH_1211600 | -
Deoxyinosine transport via diffusion | Deoxyinosine [extracellular space] ⇌ Deoxyinosine [cytosol] | several | - | PKNH_0210300 or PKNH_1318400 or PKNH_1253700 or PKNH_1211600 | -
DTTP reversible uniport | dTTP [extracellular space] ⇌ dTTP [cytosol] | several | - | PKNH_0210300 or PKNH_1318400 or PKNH_1253700 or PKNH_1211600 | -
Xanthine reversible transport | Xanthine [extracellular space] ⇌ Xanthine [cytosol] | several | - | PKNH_0210300 or PKNH_1318400 or PKNH_1253700 or PKNH_1211600 | -
purine-nucleoside phosphorylase | Xanthosine + Phosphate ⇌ Xanthine + alpha-D-Ribose1-phosphate | cytosol | 2.4.2.-, 2.4.2.1 | PKNH_1019800 | -
Succinate transport via proton symport | Succinate [extracellular space] + H+ [extracellular space] ⇌ H+ [cytosol] + Succinate [cytosol] | several | - | - | -
citrate/succinate transporter | Succinate [cytosol] + Citrate [mitochondrion] ⇌ Citrate [cytosol] + Succinate [mitochondrion] | several | - | PKNH_1443000 | -
alpha-ketoglutarate/citrate transporter | Citrate [cytosol] + 2-Oxoglutarate [mitochondrion] ⇌ 2-Oxoglutarate [cytosol] + Citrate [mitochondrion] | several | - | PKNH_1317900 or PKNH_1443000 | -
alpha-ketoglutarate/malate transporter | L-Malate [cytosol] + 2-Oxoglutarate [mitochondrion] ⇌ 2-Oxoglutarate [cytosol] + L-Malate [mitochondrion] | several | - | PKNH_1317900 | -
alpha-ketoglutarate/oxaloacetate transporter | Oxaloacetate [cytosol] + 2-Oxoglutarate [mitochondrion] ⇌ 2-Oxoglutarate [cytosol] + Oxaloacetate [mitochondrion] | several | - | PKNH_1317900 | -
alpha-ketoglutarate transport (cytosol/apicoplast) | 2-Oxoglutarate [cytosol] ⇌ 2-Oxoglutarate [chloroplast] | several | - | - | -
alpha-ketoglutarate transport (cytosol/mitochondria) | 2-Oxoglutarate [cytosol] ⇌ 2-Oxoglutarate [mitochondrion] | several | - | PKNH_1317900 | -
citrate/oxaloacetate transporter | Oxaloacetate [cytosol] + Citrate [mitochondrion] ⇌ Citrate [cytosol] + Oxaloacetate [mitochondrion] | several | - | PKNH_1443000 | -
citrate/fumarate transporter | Fumarate [cytosol] + Citrate [mitochondrion] ⇌ Citrate [cytosol] + Fumarate [mitochondrion] | several | - | PKNH_1443000 | -
citrate transport, mitochondrial | Citrate [cytosol] + Isocitrate [mitochondrion] ⇌ Isocitrate [cytosol] + Citrate [mitochondrion] | several | - | PKNH_1443000 | -
Citrate transporter, mitochondrial | Citrate [cytosol] ⇌ Citrate [mitochondrion] | several | - | PKNH_1443000 | -
SUCCtmt | Succinate [mitochondrion] ⇌ Succinate [cytosol] | several | - | - | -
fatty acid transport via diffusion | LignocericacidortetracosanoicacidC24:0 [extracellular space] ⇌ LignocericacidortetracosanoicacidC24:0 [cytosol] | several | - | - | -
ceramide transport protein (plasmodium) | N-(octadecanoyl)-sphing-4-enine [Golgi apparatus] ⇌ N-(octadecanoyl)-sphing-4-enine [cytosol] | several | - | - | -
ceramide transport protein (plasmodium) | N-(tetracosanoyl)-sphing-4-enine [Golgi apparatus] ⇌ N-(tetracosanoyl)-sphing-4-enine [cytosol] | several | - | - | -
PE transport | phosphatidylethanolamine(plasmodium,C16:0,C16:0) [endoplasmic reticulum] ⇌ phosphatidylethanolamine(plasmodium,C16:0,C16:0) [cytosol] | several | - | - | -
PE transport | phosphatidylethanolamine(plasmodium,C16:0,C18:1) [endoplasmic reticulum] ⇌ phosphatidylethanolamine(plasmodium,C16:0,C18:1) [cytosol] | several | - | - | -
PE transport | phosphatidylethanolamine(plasmodium,C16:0,C18:2) [endoplasmic reticulum] ⇌ phosphatidylethanolamine(plasmodium,C16:0,C18:2) [cytosol] | several | - | - | -
PE transport | phosphatidylethanolamine(plasmodium,C18:1,C18:1) [endoplasmic reticulum] ⇌ phosphatidylethanolamine(plasmodium,C18:1,C18:1) [cytosol] | several | - | - | -
PE transport | phosphatidylethanolamine(plasmodium,C18:1,C18:2) [endoplasmic reticulum] ⇌ phosphatidylethanolamine(plasmodium,C18:1,C18:2) [cytosol] | several | - | - | -
PE transport | phosphatidylethanolamine(plasmodium,C18:2,C18:2) [endoplasmic reticulum] ⇌ phosphatidylethanolamine(plasmodium,C18:2,C18:2) [cytosol] | several | - | - | -
phosphatidylglycerol (plasmodium falciparum) transport | phosphatidylglycerol(plasmodium) [cytosol] ⇌ phosphatidylglycerol(plasmodium) [mitochondrion] | several | - | - | -
Lipecolic acid transport hypothetical | L-pipecolicacid [extracellular space] ⇌ L-pipecolicacid [cytosol] | several | - | - | -
FADH2 transport, mitochondria | Flavinadeninedinucleotidereduced [cytosol] ⇌ Flavinadeninedinucleotidereduced [mitochondrion] | several | - | - | -
Nitrite transport in via proton symport, reversible | Nitrite [extracellular space] + H+ [extracellular space] ⇌ Nitrite [cytosol] + H+ [cytosol] | several | - | PKNH_0825200 | -
NO2tmt | Nitrite [mitochondrion] ⇌ Nitrite [cytosol] | several | - | - | -
NO3t2rpp | Nitrate [extracellular space] + H+ [extracellular space] ⇌ Nitrate [cytosol] + H+ [cytosol] | several | - | PKNH_0825200 | -
NO3tmt | Nitrate [mitochondrion] ⇌ Nitrate [cytosol] | several | - | - | -
Cholesterol efflux (ATP depedent) | cholesterol [cytosol] + ATP [cytosol] + H2O [cytosol] → cholesterol [extracellular space] + ADP [cytosol] + H+ [cytosol] + Phosphate [cytosol] | several | - | - | -
PPAt | Propionate n C30 [extracellular space] → Propionate n C30 [cytosol] | several | - | - | -
ceramide transport protein (plasmodium) | N-(hexadecanoyl)-sphing-4-enine [Golgi apparatus] ⇌ N-(hexadecanoyl)-sphing-4-enine [cytosol] | several | - | - | -
hydrogen peroxide apicoplast transport via diffusion needed for activity of thioredoxins | Hydrogenperoxide [cytosol] ⇌ Hydrogenperoxide [chloroplast] | several | - | - | -
1-deoxy-D-xylulose 5-phosphate apicoplast transport | 1-deoxy-D-xylulose5-phosphate [cytosol] ⇌ 1-deoxy-D-xylulose5-phosphate [chloroplast] | several | - | - | -
4 Hydroxy benzyl alcohol transport | 4 Hydroxy benzyl alcohol [extracellular space] ⇌ 4 Hydroxy benzyl alcohol [cytosol] | several | - | - | -
putrescine transport | Putrescine [extracellular space] + H+ [extracellular space] ⇌ H+ [cytosol] + Putrescine [cytosol] | several | - | - | -
spermidine transport | Spermidine [extracellular space] + H+ [extracellular space] ⇌ H+ [cytosol] + Spermidine [cytosol] | several | - | - | -
ornithine transport | Ornithine [extracellular space] ⇌ Ornithine [cytosol] | several | - | - | -
L-arginine transport via diffusion | L-Arginine [extracellular space] ⇌ L-Arginine [cytosol] | several | - | (PKNH_1308300) or (PKNH_1450800) or (PKNH_0411500) or (PKNH_0211900) or (PKNH_0930700) or (PKNH_1120000) | -
Arginine/Lysine exchanger (Arg in) | L-Arginine [cytosol] + L-Lysine [extracellular space] → L-Lysine [cytosol] + L-Arginine [extracellular space] | several | - | (PKNH_1450800) or (PKNH_1308300) or (PKNH_1017700) or (PKNH_0411500) or (PKNH_0930700) | -
copper (Cu+2) transport via diffusion (extracelular to cytosol) | Cu2+ [extracellular space] ⇌ Cu2+ [cytosol] | several | - | PKNH_1243300 or PKNH_1336100 | -
CuTP | ATP [cytosol] + Cu2+ [cytosol] + H2O [cytosol] → ADP [cytosol] + H+ [cytosol] + Phosphate [cytosol] + Cu2+ [extracellular space] | several | - | PKNH_0702600 | -
L-glutamate transport via diffusion | L-Glutamate [extracellular space] ⇌ L-Glutamate [cytosol] | several | - | (PKNH_1308300) or (PKNH_1450800) or (PKNH_0411500) or (PKNH_0211900) or (PKNH_0930700) or (PKNH_1120000) | -
L-glutamate transport, apicoplast | L-Glutamate [cytosol] ⇌ L-Glutamate [chloroplast] | several | - | - | -
L-cystine/L-glutamate exchanger | L-Cysteate [extracellular space] + L-Glutamate [cytosol] → L-Cysteate [cytosol] + L-Glutamate [extracellular space] | several | - | (PKNH_1308300) or (PKNH_1450800) or (PKNH_0411500) or (PKNH_0211900) or (PKNH_0930700) or (PKNH_1120000) | -
oxidized glutathione irreversible active transport (rbc) | ATP [cytosol] + Oxidizedglutathione [cytosol] + H2O [cytosol] → ADP [cytosol] + H+ [cytosol] + Phosphate [cytosol] + Oxidizedglutathione [extracellular space] | several | - | PKNH_1448500 or PKNH_1448500 | -
Oxidized glutathione irreversible uniport | Oxidizedglutathione [extracellular space] ⇌ Oxidizedglutathione [cytosol] | several | - | PKNH_1448500 or PKNH_1448500 | -
glutathione (ox) transport, mitochondrial | Oxidizedglutathione [cytosol] ⇌ Oxidizedglutathione [mitochondrion] | several | - | - | -
Glutathione transport out of cell | ATP [cytosol] + Reducedglutathione [cytosol] + H2O [cytosol] → ADP [cytosol] + H+ [cytosol] + Phosphate [cytosol] + Reducedglutathione [extracellular space] | several | - | PKNH_1448500 or PKNH_1448500 | -
GTHRDti | Reducedglutathione [extracellular space] ⇌ Reducedglutathione [cytosol] | several | - | PKNH_1448500 or PKNH_1448500 | -
glutathione transport, mitochondrial | Reducedglutathione [cytosol] ⇌ Reducedglutathione [mitochondrion] | several | - | - | -

Genes: PKNH_0914200, PKNH_1322700, PKNH_0621300, PKNH_1253700, PKNH_1317900, PKNH_1443000, PKNH_1308300, PKNH_1450800, PKNH_0411500, PKNH_0211900, PKNH_0930700, PKNH_1120000, PKNH_1460700, PKNH_0112000, PKNH_0304200, PKNH_1216800, PKNH_0732300, PKNH_0937900, PKNH_1205600, PKNH_1406800, PKNH_1013900, PKNH_1117400, PKNH_1259500, PKNH_0207400, PKNH_1412600, PKNH_0733200, PKNH_0803500, PKNH_0621800, PKNH_0205300, PKNH_1102500, PKNH_0207200, PKNH_1147200, PKNH_1209800, PKNH_0918000, PKNH_1331100, PKNH_1243300, PKNH_1336100, PKNH_0410900, PKNH_0724300, PKNH_0931000, PKNH_1326700, PKNH_1141100, PKNH_0825200, PKNH_0416200, PKNH_1002500, PKNH_1025300, PKNH_1448500, PKNH_1216000, PKNH_1404400, PKNH_1403700, PKNH_1302100, PKNH_1260500, PKNH_0902400, PKNH_1225000, PKNH_1454900, PKNH_1210600, PKNH_1260600, PKNH_1017700, PKNH_0210300, PKNH_1318400, PKNH_1211600, PKNH_1019800, PKNH_0702600